# Metabolic pathways - Mucilaginibacter celer (part 1 of 7)
KEGG pathway muh01100
Organism: Mucilaginibacter celer (Prokaryotes > Bacteria > Bacteroidota > Mucilaginibacter)
Derived from the reference map by orthology, which does not show that the pathway is active here.
Class: Pathway map

[Fatty acid biosynthesis, elongation (module M00083, complete in this genome)]
Step 1: Acetyl-[acyl-carrier protein] + Malonyl-[acyl-carrier protein] <=> Acetoacetyl-[acp]. Acetyl-[acyl-carrier protein] + Malonyl-[acyl-carrier protein] <=> Acetoacetyl-[acp] + CO2 + Acyl-carrier protein (R04355, EC 2.3.1.179, 2.3.1.41). Catalysed by 3-oxoacyl-[acyl-carrier-protein] synthase I: HYN43_023225, HYN43_023255; 3-oxoacyl-[acyl-carrier-protein] synthase II: fabF (HYN43_014665), HYN43_023280, fabF (HYN43_025630).
Step 2: Acetoacetyl-[acp] <=> (3R)-3-Hydroxybutanoyl-[acyl-carrier protein]. (3R)-3-Hydroxybutanoyl-[acyl-carrier protein] + NADP+ <=> Acetoacetyl-[acp] + NADPH + H+ (R04533, EC 1.1.1.100). Catalysed by 3-oxoacyl-[acyl-carrier protein] reductase: HYN43_010255, HYN43_020785, HYN43_020885, fabG (HYN43_023220), HYN43_023435, HYN43_026685, HYN43_026690, fabG (HYN43_028505).
Step 3: (3R)-3-Hydroxybutanoyl-[acyl-carrier protein] <=> But-2-enoyl-[acyl-carrier protein]. (3R)-3-Hydroxybutanoyl-[acyl-carrier protein] <=> But-2-enoyl-[acyl-carrier protein] + H2O (R04428, EC 4.2.1.59). Catalysed by 3-hydroxyacyl-[acyl-carrier-protein] dehydratase: HYN43_023300; UDP-3-O-[3-hydroxymyristoyl] N-acetylglucosamine deacetylase / 3-hydroxyacyl-[acyl-carrier-protein] dehydratase: HYN43_024345.
Step 4: But-2-enoyl-[acyl-carrier protein] <=> Butyryl-[acp]. Butyryl-[acp] + NAD+ <=> But-2-enoyl-[acyl-carrier protein] + NADH + H+ (R04429, EC 1.3.1.9). Catalysed by enoyl-[acyl-carrier protein] reductase I: HYN43_000170. Alternatively: Butyryl-[acp] + NADP+ <=> But-2-enoyl-[acyl-carrier protein] + NADPH + H+ (R04430, EC 1.3.1.10). Catalysed by enoyl-[acyl-carrier protein] reductase I: HYN43_000170.
Step 5: Butyryl-[acp] + Malonyl-[acyl-carrier protein] <=> 3-Oxohexanoyl-[acp]. Butyryl-[acp] + Malonyl-[acyl-carrier protein] <=> 3-Oxohexanoyl-[acp] + CO2 + Acyl-carrier protein (R04952, EC 2.3.1.179, 2.3.1.41). Catalysed by 3-oxoacyl-[acyl-carrier-protein] synthase I: HYN43_023225, HYN43_023255; 3-oxoacyl-[acyl-carrier-protein] synthase II: fabF, HYN43_023280.
Step 6: 3-Oxohexanoyl-[acp] <=> (3R)-3-Hydroxyhexanoyl-[acyl-carrier protein]. (3R)-3-Hydroxyhexanoyl-[acyl-carrier protein] + NADP+ <=> 3-Oxohexanoyl-[acp] + NADPH + H+ (R04953, EC 1.1.1.100). Catalysed by 3-oxoacyl-[acyl-carrier protein] reductase: HYN43_010255, HYN43_020785, HYN43_020885, fabG, HYN43_023435, HYN43_026685, HYN43_026690.
Step 7: (3R)-3-Hydroxyhexanoyl-[acyl-carrier protein] <=> trans-Hex-2-enoyl-[acp]. (3R)-3-Hydroxyhexanoyl-[acyl-carrier protein] <=> trans-Hex-2-enoyl-[acp] + H2O (R04954, EC 4.2.1.59). Catalysed by 3-hydroxyacyl-[acyl-carrier-protein] dehydratase: HYN43_023300; UDP-3-O-[3-hydroxymyristoyl] N-acetylglucosamine deacetylase / 3-hydroxyacyl-[acyl-carrier-protein] dehydratase: HYN43_024345.
Step 8: trans-Hex-2-enoyl-[acp] <=> Hexanoyl-[acp]. Hexanoyl-[acp] + NAD+ <=> trans-Hex-2-enoyl-[acp] + NADH + H+ (R04955, EC 1.3.1.9). Catalysed by enoyl-[acyl-carrier protein] reductase I: HYN43_000170. Alternatively: Hexanoyl-[acp] + NADP+ <=> trans-Hex-2-enoyl-[acp] + NADPH + H+ (R04956, EC 1.3.1.10). Catalysed by enoyl-[acyl-carrier protein] reductase I: HYN43_000170.
Step 9: Hexanoyl-[acp] + Malonyl-[acyl-carrier protein] <=> 3-Oxooctanoyl-[acp]. Hexanoyl-[acp] + Malonyl-[acyl-carrier protein] <=> 3-Oxooctanoyl-[acp] + CO2 + Acyl-carrier protein (R04957, EC 2.3.1.179, 2.3.1.41). Catalysed by 3-oxoacyl-[acyl-carrier-protein] synthase I: HYN43_023225, HYN43_023255; 3-oxoacyl-[acyl-carrier-protein] synthase II: fabF, HYN43_023280.
Step 10: 3-Oxooctanoyl-[acp] <=> (3R)-3-Hydroxyoctanoyl-[acyl-carrier protein]. (3R)-3-Hydroxyoctanoyl-[acyl-carrier protein] + NADP+ <=> 3-Oxooctanoyl-[acp] + NADPH + H+ (R04536, EC 1.1.1.100). Catalysed by 3-oxoacyl-[acyl-carrier protein] reductase: HYN43_010255, HYN43_020785, HYN43_020885, fabG, HYN43_023435, HYN43_026685, HYN43_026690.
Step 11: (3R)-3-Hydroxyoctanoyl-[acyl-carrier protein] <=> trans-Oct-2-enoyl-[acp]. (3R)-3-Hydroxyoctanoyl-[acyl-carrier protein] <=> trans-Oct-2-enoyl-[acp] + H2O (R04537, EC 4.2.1.59). Catalysed by 3-hydroxyacyl-[acyl-carrier-protein] dehydratase: HYN43_023300; UDP-3-O-[3-hydroxymyristoyl] N-acetylglucosamine deacetylase / 3-hydroxyacyl-[acyl-carrier-protein] dehydratase: HYN43_024345.
Step 12: trans-Oct-2-enoyl-[acp] <=> Octanoyl-[acp]. Octanoyl-[acp] + NAD+ <=> trans-Oct-2-enoyl-[acp] + NADH + H+ (R04958, EC 1.3.1.9). Catalysed by enoyl-[acyl-carrier protein] reductase I: HYN43_000170. Alternatively: Octanoyl-[acp] + NADP+ <=> trans-Oct-2-enoyl-[acp] + NADPH + H+ (R04959, EC 1.3.1.10). Catalysed by enoyl-[acyl-carrier protein] reductase I: HYN43_000170.
Step 13: Octanoyl-[acp] + Malonyl-[acyl-carrier protein] <=> 3-Oxodecanoyl-[acp]. Octanoyl-[acp] + Malonyl-[acyl-carrier protein] <=> 3-Oxodecanoyl-[acp] + CO2 + Acyl-carrier protein (R04960, EC 2.3.1.179, 2.3.1.41). Catalysed by 3-oxoacyl-[acyl-carrier-protein] synthase I: HYN43_023225, HYN43_023255; 3-oxoacyl-[acyl-carrier-protein] synthase II: fabF, HYN43_023280.
Step 14: 3-Oxodecanoyl-[acp] <=> (3R)-3-Hydroxydecanoyl-[acyl-carrier protein]. (3R)-3-Hydroxydecanoyl-[acyl-carrier protein] + NADP+ <=> 3-Oxodecanoyl-[acp] + NADPH (R04534, EC 1.1.1.100). Catalysed by 3-oxoacyl-[acyl-carrier protein] reductase: HYN43_010255, HYN43_020785, HYN43_020885, fabG, HYN43_023435, HYN43_026685, HYN43_026690.
Step 15: (3R)-3-Hydroxydecanoyl-[acyl-carrier protein] <=> trans-Dec-2-enoyl-[acp]. (3R)-3-Hydroxydecanoyl-[acyl-carrier protein] <=> trans-Dec-2-enoyl-[acp] + H2O (R04535, EC 4.2.1.59). Catalysed by 3-hydroxyacyl-[acyl-carrier-protein] dehydratase: HYN43_023300; UDP-3-O-[3-hydroxymyristoyl] N-acetylglucosamine deacetylase / 3-hydroxyacyl-[acyl-carrier-protein] dehydratase: HYN43_024345.
Step 16: trans-Dec-2-enoyl-[acp] <=> Decanoyl-[acp]. Decanoyl-[acp] + NAD+ <=> trans-Dec-2-enoyl-[acp] + NADH + H+ (R04961, EC 1.3.1.9). Catalysed by enoyl-[acyl-carrier protein] reductase I: HYN43_000170. Alternatively: Decanoyl-[acp] + NADP+ <=> trans-Dec-2-enoyl-[acp] + NADPH + H+ (R04962, EC 1.3.1.10). Catalysed by enoyl-[acyl-carrier protein] reductase I: HYN43_000170.
Step 17: Decanoyl-[acp] + Malonyl-[acyl-carrier protein] <=> 3-Oxododecanoyl-[acp]. Decanoyl-[acp] + Malonyl-[acyl-carrier protein] <=> 3-Oxododecanoyl-[acp] + CO2 + Acyl-carrier protein (R04963, EC 2.3.1.179, 2.3.1.41). Catalysed by 3-oxoacyl-[acyl-carrier-protein] synthase I: HYN43_023225, HYN43_023255; 3-oxoacyl-[acyl-carrier-protein] synthase II: fabF, HYN43_023280.
Step 18: 3-Oxododecanoyl-[acp] <=> (3R)-3-Hydroxydodecanoyl-[acyl-carrier protein]. (3R)-3-Hydroxydodecanoyl-[acyl-carrier protein] + NADP+ <=> 3-Oxododecanoyl-[acp] + NADPH + H+ (R04964, EC 1.1.1.100). Catalysed by 3-oxoacyl-[acyl-carrier protein] reductase: HYN43_010255, HYN43_020785, HYN43_020885, fabG, HYN43_023435, HYN43_026685, HYN43_026690.
Step 19: (3R)-3-Hydroxydodecanoyl-[acyl-carrier protein] <=> trans-Dodec-2-enoyl-[acp]. (3R)-3-Hydroxydodecanoyl-[acyl-carrier protein] <=> trans-Dodec-2-enoyl-[acp] + H2O (R04965, EC 4.2.1.59). Catalysed by 3-hydroxyacyl-[acyl-carrier-protein] dehydratase: HYN43_023300; UDP-3-O-[3-hydroxymyristoyl] N-acetylglucosamine deacetylase / 3-hydroxyacyl-[acyl-carrier-protein] dehydratase: HYN43_024345.
Step 20: trans-Dodec-2-enoyl-[acp] <=> Dodecanoyl-[acyl-carrier protein]. Dodecanoyl-[acyl-carrier protein] + NAD+ <=> trans-Dodec-2-enoyl-[acp] + NADH + H+ (R04724, EC 1.3.1.9). Catalysed by enoyl-[acyl-carrier protein] reductase I: HYN43_000170. Alternatively: Dodecanoyl-[acyl-carrier protein] + NADP+ <=> trans-Dodec-2-enoyl-[acp] + NADPH + H+ (R04725, EC 1.3.1.10). Catalysed by enoyl-[acyl-carrier protein] reductase I: HYN43_000170.
Step 21: Dodecanoyl-[acyl-carrier protein] + Malonyl-[acyl-carrier protein] <=> 3-Oxotetradecanoyl-[acp]. Dodecanoyl-[acyl-carrier protein] + Malonyl-[acyl-carrier protein] <=> 3-Oxotetradecanoyl-[acp] + CO2 + Acyl-carrier protein (R04726, EC 2.3.1.179, 2.3.1.41). Catalysed by 3-oxoacyl-[acyl-carrier-protein] synthase I: HYN43_023225, HYN43_023255; 3-oxoacyl-[acyl-carrier-protein] synthase II: fabF, HYN43_023280.
Step 22: 3-Oxotetradecanoyl-[acp] <=> (3R)-3-Hydroxytetradecanoyl-[acyl-carrier protein]. (3R)-3-Hydroxytetradecanoyl-[acyl-carrier protein] + NADP+ <=> 3-Oxotetradecanoyl-[acp] + NADPH + H+ (R04566, EC 1.1.1.100). Catalysed by 3-oxoacyl-[acyl-carrier protein] reductase: HYN43_010255, HYN43_020785, HYN43_020885, fabG, HYN43_023435, HYN43_026685, HYN43_026690.
Step 23: (3R)-3-Hydroxytetradecanoyl-[acyl-carrier protein] <=> trans-Tetradec-2-enoyl-[acp]. (3R)-3-Hydroxytetradecanoyl-[acyl-carrier protein] <=> trans-Tetradec-2-enoyl-[acp] + H2O (R04568, EC 4.2.1.59). Catalysed by 3-hydroxyacyl-[acyl-carrier-protein] dehydratase: HYN43_023300; UDP-3-O-[3-hydroxymyristoyl] N-acetylglucosamine deacetylase / 3-hydroxyacyl-[acyl-carrier-protein] dehydratase: HYN43_024345.
Step 24: trans-Tetradec-2-enoyl-[acp] <=> Tetradecanoyl-[acp]. Tetradecanoyl-[acp] + NAD+ <=> trans-Tetradec-2-enoyl-[acp] + NADH + H+ (R04966, EC 1.3.1.9). Catalysed by enoyl-[acyl-carrier protein] reductase I: HYN43_000170. Alternatively: Tetradecanoyl-[acp] + NADP+ <=> trans-Tetradec-2-enoyl-[acp] + NADPH + H+ (R04967, EC 1.3.1.10). Catalysed by enoyl-[acyl-carrier protein] reductase I: HYN43_000170.
Step 25: Tetradecanoyl-[acp] + Malonyl-[acyl-carrier protein] <=> 3-Oxohexadecanoyl-[acp]. Tetradecanoyl-[acp] + Malonyl-[acyl-carrier protein] <=> 3-Oxohexadecanoyl-[acp] + CO2 + Acyl-carrier protein (R04968, EC 2.3.1.179, 2.3.1.41). Catalysed by 3-oxoacyl-[acyl-carrier-protein] synthase I: HYN43_023225, HYN43_023255; 3-oxoacyl-[acyl-carrier-protein] synthase II: fabF, HYN43_023280.
Step 26: 3-Oxohexadecanoyl-[acp] <=> (3R)-3-Hydroxypalmitoyl-[acyl-carrier protein]. (3R)-3-Hydroxypalmitoyl-[acyl-carrier protein] + NADP+ <=> 3-Oxohexadecanoyl-[acp] + NADPH + H+ (R04543, EC 1.1.1.100). Catalysed by 3-oxoacyl-[acyl-carrier protein] reductase: HYN43_010255, HYN43_020785, HYN43_020885, fabG, HYN43_023435, HYN43_026685, HYN43_026690.
Step 27: (3R)-3-Hydroxypalmitoyl-[acyl-carrier protein] <=> trans-Hexadec-2-enoyl-[acp]. (3R)-3-Hydroxypalmitoyl-[acyl-carrier protein] <=> trans-Hexadec-2-enoyl-[acp] + H2O (R04544, EC 4.2.1.59). Catalysed by 3-hydroxyacyl-[acyl-carrier-protein] dehydratase: HYN43_023300; UDP-3-O-[3-hydroxymyristoyl] N-acetylglucosamine deacetylase / 3-hydroxyacyl-[acyl-carrier-protein] dehydratase: HYN43_024345.
Step 28: trans-Hexadec-2-enoyl-[acp] <=> Hexadecanoyl-[acp]. Hexadecanoyl-[acp] + NAD+ <=> trans-Hexadec-2-enoyl-[acp] + NADH + H+ (R04969, EC 1.3.1.9). Catalysed by enoyl-[acyl-carrier protein] reductase I: HYN43_000170. Alternatively: Hexadecanoyl-[acp] + NADP+ <=> trans-Hexadec-2-enoyl-[acp] + NADPH + H+ (R04970, EC 1.3.1.10). Catalysed by enoyl-[acyl-carrier protein] reductase I: HYN43_000170.

[Tetrahydrofolate biosynthesis, GTP => THF (module M00126, complete in this genome)]
Step 1: GTP <=> Formamidopyrimidine nucleoside triphosphate. GTP + H2O <=> Formamidopyrimidine nucleoside triphosphate (R00428, EC 3.5.4.16). Catalysed by GTP cyclohydrolase IA: folE (HYN43_020780), folE (HYN43_026480).
Step 2: Formamidopyrimidine nucleoside triphosphate <=> 2,5-Diaminopyrimidine nucleoside triphosphate. Formamidopyrimidine nucleoside triphosphate + H2O <=> 2,5-Diaminopyrimidine nucleoside triphosphate + Formate (R05046, EC 3.5.4.16). Catalysed by GTP cyclohydrolase IA: folE.
Step 3: 2,5-Diaminopyrimidine nucleoside triphosphate <=> 2,5-Diamino-6-(5'-triphosphoryl-3',4'-trihydroxy-2'-oxopentyl)-amino-4-oxopyrimidine (R05048, EC 3.5.4.16). Catalysed by GTP cyclohydrolase IA: folE.
Step 4: 2,5-Diamino-6-(5'-triphosphoryl-3',4'-trihydroxy-2'-oxopentyl)-amino-4-oxopyrimidine <=> 7,8-Dihydroneopterin 3'-triphosphate. 7,8-Dihydroneopterin 3'-triphosphate + H2O <=> 2,5-Diamino-6-(5'-triphosphoryl-3',4'-trihydroxy-2'-oxopentyl)-amino-4-oxopyrimidine (R04639, EC 3.5.4.16). Catalysed by GTP cyclohydrolase IA: folE.
Step 5: 7,8-Dihydroneopterin 3'-triphosphate <=> Dihydroneopterin phosphate. Reaction R04638. No gene is listed for this step.
Step 6: Dihydroneopterin phosphate <=> 7,8-Dihydroneopterin. Reaction R04621. No gene is listed for this step.
  Alternative to steps 5-6: 7,8-Dihydroneopterin 3'-triphosphate <=> 7,8-Dihydroneopterin. 7,8-Dihydroneopterin 3'-triphosphate + 3 H2O <=> 7,8-Dihydroneopterin + 3 Orthophosphate (R04620, EC 3.1.3.1). Catalysed by alkaline phosphatase: HYN43_006240.
Step 7: 7,8-Dihydroneopterin <=> 6-(Hydroxymethyl)-7,8-dihydropterin. 7,8-Dihydroneopterin <=> Glycolaldehyde + 6-(Hydroxymethyl)-7,8-dihydropterin (R03504, EC 4.1.2.25). Catalysed by 7,8-dihydroneopterin aldolase/epimerase/oxygenase: folB (HYN43_012005).
Step 8: 6-(Hydroxymethyl)-7,8-dihydropterin <=> 6-Hydroxymethyl-7,8-dihydropterin diphosphate. ATP + 6-(Hydroxymethyl)-7,8-dihydropterin <=> AMP + 6-Hydroxymethyl-7,8-dihydropterin diphosphate (R03503, EC 2.7.6.3). Catalysed by 2-amino-4-hydroxy-6-hydroxymethyldihydropteridine diphosphokinase: folK (HYN43_005140).
Step 9: From the product of step 7: 6-(Hydroxymethyl)-7,8-dihydropterin <=> Dihydropteroate. 6-(Hydroxymethyl)-7,8-dihydropterin + 4-Aminobenzoate <=> Dihydropteroate + H2O (R03066, EC 2.5.1.15). Catalysed by dihydropteroate synthase: folP (HYN43_029765).
Step 10: From the product of step 8: 6-Hydroxymethyl-7,8-dihydropterin diphosphate <=> Dihydropteroate. 6-Hydroxymethyl-7,8-dihydropterin diphosphate + 4-Aminobenzoate <=> Diphosphate + Dihydropteroate (R03067, EC 2.5.1.15). Catalysed by dihydropteroate synthase: folP.
Step 11: Dihydropteroate <=> Dihydrofolate. ATP + Dihydropteroate + L-Glutamate <=> ADP + Orthophosphate + Dihydrofolate (R02237, EC 6.3.2.12, 6.3.2.17). Catalysed by dihydrofolate synthase / folylpolyglutamate synthase: HYN43_001595.
Step 12: Dihydrofolate <=> Tetrahydrofolate. Tetrahydrofolate + NAD+ <=> Dihydrofolate + NADH + H+ (R00936, EC 1.5.1.3). Catalysed by dihydrofolate reductase: HYN43_005010. Alternatively: Tetrahydrofolate + NADP+ <=> Dihydrofolate + NADPH + H+ (R00939, EC 1.5.1.3). Catalysed by dihydrofolate reductase: HYN43_005010.

[Pentose phosphate pathway (Pentose phosphate cycle) (module M00004, complete in this genome)]
Step 1: beta-D-Glucose 6-phosphate <=> D-Glucono-1,5-lactone 6-phosphate. beta-D-Glucose 6-phosphate + NADP+ <=> D-Glucono-1,5-lactone 6-phosphate + NADPH + H+ (R02736, EC 1.1.1.363, 1.1.1.49). Catalysed by glucose-6-phosphate 1-dehydrogenase: zwf (HYN43_025050). Alternatively: beta-D-Glucose 6-phosphate + NAD+ <=> D-Glucono-1,5-lactone 6-phosphate + NADH + H+ (R10907, EC 1.1.1.363). Catalysed by glucose-6-phosphate 1-dehydrogenase: zwf.
Step 2: D-Glucono-1,5-lactone 6-phosphate <=> 6-Phospho-D-gluconate. D-Glucono-1,5-lactone 6-phosphate + H2O <=> 6-Phospho-D-gluconate (R02035, EC 3.1.1.31). Catalysed by 6-phosphogluconolactonase: pgl (HYN43_025055); 6-phosphogluconolactonase: HYN43_026735.
Step 3: 6-Phospho-D-gluconate <=> D-Ribulose 5-phosphate. 6-Phospho-D-gluconate + NADP+ <=> D-Ribulose 5-phosphate + CO2 + NADPH + H+ (R01528, EC 1.1.1.44). Catalysed by 6-phosphogluconate dehydrogenase: gndA (HYN43_025045). Alternatively: 6-Phospho-D-gluconate + NAD+ <=> D-Ribulose 5-phosphate + CO2 + NADH + H+ (R10221, EC 1.1.1.343). Catalysed by 6-phosphogluconate dehydrogenase: gndA.
Step 4: D-Ribulose 5-phosphate <=> D-Xylulose 5-phosphate (R01529, EC 5.1.3.1). Catalysed by ribulose-phosphate 3-epimerase: HYN43_010790.
Step 5: From the product of step 3: D-Ribulose 5-phosphate <=> D-Ribose 5-phosphate. D-Ribose 5-phosphate <=> D-Ribulose 5-phosphate (R01056, EC 5.3.1.6). Catalysed by ribose 5-phosphate isomerase A: rpiA (HYN43_009855), rpiA (HYN43_025030); ribose 5-phosphate isomerase B: rpiB (HYN43_025690).
Step 6: D-Ribose 5-phosphate + D-Xylulose 5-phosphate <=> Sedoheptulose 7-phosphate + D-Glyceraldehyde 3-phosphate. Sedoheptulose 7-phosphate + D-Glyceraldehyde 3-phosphate <=> D-Ribose 5-phosphate + D-Xylulose 5-phosphate (R01641, EC 2.2.1.1). Catalysed by transketolase: HYN43_013060, HYN43_013065, HYN43_017895, HYN43_017900, tkt (HYN43_025025).
Step 7: Sedoheptulose 7-phosphate + D-Glyceraldehyde 3-phosphate <=> D-Erythrose 4-phosphate + D-Fructose 6-phosphate (R08575, EC 2.2.1.2). Catalysed by transaldolase: tal (HYN43_007885), tal (HYN43_025035).
Step 8: D-Erythrose 4-phosphate + D-Xylulose 5-phosphate <=> D-Fructose 6-phosphate + D-Glyceraldehyde 3-phosphate. D-Fructose 6-phosphate + D-Glyceraldehyde 3-phosphate <=> D-Erythrose 4-phosphate + D-Xylulose 5-phosphate (R01067, EC 2.2.1.1). Catalysed by transketolase: HYN43_013060, HYN43_013065, HYN43_017895, HYN43_017900, tkt.
Step 9: D-Fructose 6-phosphate <=> alpha-D-Glucose 6-phosphate. alpha-D-Glucose 6-phosphate <=> D-Fructose 6-phosphate (R13199, EC 5.3.1.9). Catalysed by glucose-6-phosphate isomerase: HYN43_027265.
Step 10: alpha-D-Glucose 6-phosphate <=> beta-D-Glucose 6-phosphate (R02739, EC 5.3.1.9). Catalysed by glucose-6-phosphate isomerase: HYN43_027265.

[Citrate cycle (TCA cycle, Krebs cycle) (module M00009, complete in this genome)]
Step 1: Acetyl-CoA + Oxaloacetate <=> Citrate. Citrate + CoA <=> Acetyl-CoA + H2O + Oxaloacetate (R00351, EC 2.3.3.1). Catalysed by citrate synthase: HYN43_005305.
Step 2: Citrate <=> Isocitrate. Citrate <=> cis-Aconitate + H2O (R01325, EC 4.2.1.3). Catalysed by aconitate hydratase: HYN43_020380. Then: Isocitrate <=> cis-Aconitate + H2O (R01900, EC 4.2.1.3). Catalysed by aconitate hydratase: HYN43_020380. Alternatively: Citrate <=> Isocitrate (R01324, EC 4.2.1.3). Catalysed by aconitate hydratase: HYN43_020380.
Step 3: Isocitrate <=> 2-Oxoglutarate. Isocitrate + NADP+ <=> Oxalosuccinate + NADPH + H+ (R01899, EC 1.1.1.42). Catalysed by isocitrate dehydrogenase: HYN43_001290, HYN43_012450. Then: Oxalosuccinate <=> 2-Oxoglutarate + CO2 (R00268, EC 1.1.1.42). Catalysed by isocitrate dehydrogenase: HYN43_001290, HYN43_012450. Alternatively: Isocitrate + NADP+ <=> 2-Oxoglutarate + CO2 + NADPH + H+ (R00267, EC 1.1.1.42). Catalysed by isocitrate dehydrogenase: HYN43_001290, HYN43_012450.
Step 4: 2-Oxoglutarate + Enzyme N6-(lipoyl)lysine => [Dihydrolipoyllysine-residue succinyltransferase] S-succinyldihydrolipoyllysine. 2-Oxoglutarate + Thiamin diphosphate <=> 3-Carboxy-1-hydroxypropyl-ThPP + CO2 (R00621, EC 1.2.4.2). Catalysed by 2-oxoglutarate dehydrogenase E1 component: HYN43_020005. Then: 3-Carboxy-1-hydroxypropyl-ThPP + Enzyme N6-(lipoyl)lysine <=> [Dihydrolipoyllysine-residue succinyltransferase] S-succinyldihydrolipoyllysine + Thiamin diphosphate (R03316, EC 1.2.4.2). Catalysed by 2-oxoglutarate dehydrogenase E1 component: HYN43_020005. Alternatively: 2-Oxoglutarate + Enzyme N6-(lipoyl)lysine <=> [Dihydrolipoyllysine-residue succinyltransferase] S-succinyldihydrolipoyllysine + CO2 (R01700, EC 1.2.4.2). Catalysed by 2-oxoglutarate dehydrogenase E1 component: HYN43_020005.
Step 5: [Dihydrolipoyllysine-residue succinyltransferase] S-succinyldihydrolipoyllysine => Succinyl-CoA + Enzyme N6-(dihydrolipoyl)lysine. Succinyl-CoA + Enzyme N6-(dihydrolipoyl)lysine <=> CoA + [Dihydrolipoyllysine-residue succinyltransferase] S-succinyldihydrolipoyllysine (R02570, EC 2.3.1.61). Catalysed by 2-oxoglutarate dehydrogenase E2 component (dihydrolipoamide succinyltransferase): HYN43_010710, odhB (HYN43_020000).
Step 6: Enzyme N6-(dihydrolipoyl)lysine <=> Enzyme N6-(lipoyl)lysine. Enzyme N6-(dihydrolipoyl)lysine + NAD+ <=> Enzyme N6-(lipoyl)lysine + NADH + H+ (R07618, EC 1.8.1.4). Catalysed by dihydrolipoyl dehydrogenase: lpdA (HYN43_002825), lpdA (HYN43_015660), lpdA (HYN43_019585).
Step 7: Succinyl-CoA <=> Succinate. ATP + Succinate + CoA <=> ADP + Orthophosphate + Succinyl-CoA (R00405, EC 6.2.1.5). Catalysed by succinyl-CoA synthetase alpha subunit: sucD (HYN43_028380); succinyl-CoA synthetase beta subunit: HYN43_015675.
Step 8: Succinate <=> Fumarate. Quinone + Succinate <=> Hydroquinone + Fumarate (R02164, EC 1.3.5.1). Catalysed by succinate dehydrogenase flavoprotein subunit: sdhA (HYN43_024500); succinate dehydrogenase iron-sulfur subunit: HYN43_024495; succinate dehydrogenase cytochrome b subunit: HYN43_024505.
Step 9: Fumarate <=> (S)-Malate. (S)-Malate <=> Fumarate + H2O (R01082, EC 4.2.1.2). Catalysed by fumarate hydratase, class II: fumC (HYN43_024565).
Step 10: (S)-Malate <=> Oxaloacetate. (S)-Malate + Quinone <=> Oxaloacetate + Hydroquinone (R00361, EC 1.1.5.4). Catalysed by malate dehydrogenase (quinone): HYN43_006755.

[Valine/isoleucine biosynthesis, pyruvate => valine / 2-oxobutanoate => isoleucine (module M00019, complete in this genome)]
Step 1: Pyruvate <=> (S)-2-Acetolactate. (S)-2-Acetolactate + CO2 <=> 2 Pyruvate (R00226, EC 2.2.1.6). Catalysed by acetolactate synthase I/II/III large subunit: ilvB (HYN43_019050); acetolactate synthase I/III small subunit: ilvN (HYN43_019055).
Step 2: (S)-2-Acetolactate <=> 3-Hydroxy-3-methyl-2-oxobutanoic acid (R05071, EC 1.1.1.86). Catalysed by ketol-acid reductoisomerase: ilvC (HYN43_019060).
Step 3: 3-Hydroxy-3-methyl-2-oxobutanoic acid => (R)-2,3-Dihydroxy-3-methylbutanoate. (R)-2,3-Dihydroxy-3-methylbutanoate + NADP+ <=> 3-Hydroxy-3-methyl-2-oxobutanoic acid + NADPH + H+ (R04440, EC 1.1.1.86). Catalysed by ketol-acid reductoisomerase: ilvC.
  Alternative to steps 2-3: (S)-2-Acetolactate => (R)-2,3-Dihydroxy-3-methylbutanoate. (R)-2,3-Dihydroxy-3-methylbutanoate + NADP+ <=> (S)-2-Acetolactate + NADPH + H+ (R04439, EC 1.1.1.86). Catalysed by ketol-acid reductoisomerase: ilvC.
Step 4: (R)-2,3-Dihydroxy-3-methylbutanoate <=> 3-Methyl-2-oxobutanoic acid. (R)-2,3-Dihydroxy-3-methylbutanoate <=> 3-Methyl-2-oxobutanoic acid + H2O (R04441, EC 4.2.1.9). Catalysed by dihydroxy-acid dehydratase: ilvD (HYN43_019045).
Step 5: 3-Methyl-2-oxobutanoic acid <=> L-Valine. L-Valine + 2-Oxoglutarate <=> 3-Methyl-2-oxobutanoic acid + L-Glutamate (R01214, EC 2.6.1.42). Catalysed by branched-chain amino acid aminotransferase: HYN43_017510, HYN43_019950.
Step 6: New starting compound: 2-Oxobutanoate <=> (S)-2-Aceto-2-hydroxybutanoate. Pyruvate + 2-Oxobutanoate <=> (S)-2-Aceto-2-hydroxybutanoate + CO2 (R08648, EC 2.2.1.6). Catalysed by acetolactate synthase I/II/III large subunit: ilvB; acetolactate synthase I/III small subunit: ilvN.
Step 7: (S)-2-Aceto-2-hydroxybutanoate <=> (R)-3-Hydroxy-3-methyl-2-oxopentanoate (R05069, EC 1.1.1.86). Catalysed by ketol-acid reductoisomerase: ilvC.
Step 8: (R)-3-Hydroxy-3-methyl-2-oxopentanoate => (R)-2,3-Dihydroxy-3-methylpentanoate. (R)-2,3-Dihydroxy-3-methylpentanoate + NADP+ <=> (R)-3-Hydroxy-3-methyl-2-oxopentanoate + NADPH + H+ (R05068, EC 1.1.1.86). Catalysed by ketol-acid reductoisomerase: ilvC.
Step 9: (R)-2,3-Dihydroxy-3-methylpentanoate <=> (S)-3-Methyl-2-oxopentanoic acid. (R)-2,3-Dihydroxy-3-methylpentanoate <=> (S)-3-Methyl-2-oxopentanoic acid + H2O (R05070, EC 4.2.1.9). Catalysed by dihydroxy-acid dehydratase: ilvD.
Step 10: (S)-3-Methyl-2-oxopentanoic acid <=> L-Isoleucine. L-Isoleucine + 2-Oxoglutarate <=> (S)-3-Methyl-2-oxopentanoic acid + L-Glutamate (R02199, EC 2.6.1.42). Catalysed by branched-chain amino acid aminotransferase: HYN43_017510, HYN43_019950.

[De novo purine biosynthesis, PRPP + glutamine => IMP (module M00048, complete in this genome)]
Step 1: 5-Phospho-alpha-D-ribose 1-diphosphate + L-Glutamine <=> 5-Phosphoribosylamine. 5-Phosphoribosylamine + Diphosphate + L-Glutamate <=> L-Glutamine + 5-Phospho-alpha-D-ribose 1-diphosphate + H2O (R01072, EC 2.4.2.14). Catalysed by amidophosphoribosyltransferase: HYN43_017670.
Step 2: 5-Phosphoribosylamine <=> 5'-Phosphoribosylglycinamide. ATP + 5-Phosphoribosylamine + Glycine <=> ADP + Orthophosphate + 5'-Phosphoribosylglycinamide (R04144, EC 6.3.4.13). Catalysed by phosphoribosylamine---glycine ligase: purD (HYN43_019690).
Step 3: 5'-Phosphoribosylglycinamide <=> 5'-Phosphoribosyl-N-formylglycinamide. 10-Formyltetrahydrofolate + 5'-Phosphoribosylglycinamide <=> Tetrahydrofolate + 5'-Phosphoribosyl-N-formylglycinamide (R04325, EC 2.1.2.2). Catalysed by phosphoribosylglycinamide formyltransferase 1: purN (HYN43_028655).
Step 4: 5'-Phosphoribosyl-N-formylglycinamide <=> 2-(Formamido)-N1-(5'-phosphoribosyl)acetamidine. ATP + 5'-Phosphoribosyl-N-formylglycinamide + L-Glutamine + H2O <=> ADP + Orthophosphate + 2-(Formamido)-N1-(5'-phosphoribosyl)acetamidine + L-Glutamate (R04463, EC 6.3.5.3). Catalysed by phosphoribosylformylglycinamidine synthase subunit PurS: purS (HYN43_005150); phosphoribosylformylglycinamidine synthase subunit PurQ / glutaminase: purQ (HYN43_020295); phosphoribosylformylglycinamidine synthase subunit PurL: purL (HYN43_015545).
Step 5: 2-(Formamido)-N1-(5'-phosphoribosyl)acetamidine <=> Aminoimidazole ribotide. ATP + 2-(Formamido)-N1-(5'-phosphoribosyl)acetamidine <=> ADP + Orthophosphate + Aminoimidazole ribotide (R04208, EC 6.3.3.1). Catalysed by phosphoribosylformylglycinamidine cyclo-ligase: HYN43_015650.
Step 6: Aminoimidazole ribotide <=> 5-Carboxyamino-1-(5-phospho-D-ribosyl)imidazole. ATP + Aminoimidazole ribotide + HCO3- <=> ADP + Orthophosphate + 5-Carboxyamino-1-(5-phospho-D-ribosyl)imidazole (R07404, EC 6.3.4.18). Catalysed by 5-(carboxyamino)imidazole ribonucleotide synthase: HYN43_012460.
Step 7: 5-Carboxyamino-1-(5-phospho-D-ribosyl)imidazole <=> 1-(5-Phospho-D-ribosyl)-5-amino-4-imidazolecarboxylate (R07405, EC 5.4.99.18). Catalysed by 5-(carboxyamino)imidazole ribonucleotide mutase: purE (HYN43_012470).
Step 8: 1-(5-Phospho-D-ribosyl)-5-amino-4-imidazolecarboxylate <=> 1-(5'-Phosphoribosyl)-5-amino-4-(N-succinocarboxamide)-imidazole. ATP + 1-(5-Phospho-D-ribosyl)-5-amino-4-imidazolecarboxylate + L-Aspartate <=> ADP + Orthophosphate + 1-(5'-Phosphoribosyl)-5-amino-4-(N-succinocarboxamide)-imidazole (R04591, EC 6.3.2.6). Catalysed by phosphoribosylaminoimidazole-succinocarboxamide synthase: HYN43_010745.
Step 9: 1-(5'-Phosphoribosyl)-5-amino-4-(N-succinocarboxamide)-imidazole <=> 1-(5'-Phosphoribosyl)-5-amino-4-imidazolecarboxamide. 1-(5'-Phosphoribosyl)-5-amino-4-(N-succinocarboxamide)-imidazole <=> Fumarate + 1-(5'-Phosphoribosyl)-5-amino-4-imidazolecarboxamide (R04559, EC 4.3.2.2). Catalysed by adenylosuccinate lyase: HYN43_010020.
Step 10: 1-(5'-Phosphoribosyl)-5-amino-4-imidazolecarboxamide <=> 1-(5'-Phosphoribosyl)-5-formamido-4-imidazolecarboxamide. 10-Formyltetrahydrofolate + 1-(5'-Phosphoribosyl)-5-amino-4-imidazolecarboxamide <=> Tetrahydrofolate + 1-(5'-Phosphoribosyl)-5-formamido-4-imidazolecarboxamide (R04560, EC 2.1.2.3). Catalysed by phosphoribosylaminoimidazolecarboxamide formyltransferase / IMP cyclohydrolase: purH (HYN43_028645).
Step 11: 1-(5'-Phosphoribosyl)-5-formamido-4-imidazolecarboxamide <=> IMP. IMP + H2O <=> 1-(5'-Phosphoribosyl)-5-formamido-4-imidazolecarboxamide (R01127, EC 3.5.4.10). Catalysed by phosphoribosylaminoimidazolecarboxamide formyltransferase / IMP cyclohydrolase: purH.

[Glycolysis (Embden-Meyerhof pathway), glucose => pyruvate (module M00001, complete in this genome)]
Step 1: alpha-D-Glucose <=> alpha-D-Glucose 6-phosphate. ATP + alpha-D-Glucose <=> ADP + alpha-D-Glucose 6-phosphate (R01786, EC 2.7.1.2). Catalysed by glucokinase: HYN43_010190, HYN43_011740, HYN43_025665. Alternatively: Polyphosphate + alpha-D-Glucose <=> Polyphosphate + alpha-D-Glucose 6-phosphate (R02189, EC 2.7.1.63). Catalysed by polyphosphate glucokinase: HYN43_025020.
Step 2: alpha-D-Glucose 6-phosphate <=> D-Fructose 6-phosphate. Reaction R13199 (HYN43_027265), as in step 9 of module M00004.
Step 3: D-Fructose 6-phosphate <=> D-Fructose 1,6-bisphosphate. ATP + D-Fructose 6-phosphate <=> ADP + D-Fructose 1,6-bisphosphate (R00756, EC 2.7.1.11). Catalysed by 6-phosphofructokinase 1: pfkA (HYN43_016580), pfkA (HYN43_025235).
Step 4: D-Fructose 1,6-bisphosphate <=> Glycerone phosphate + D-Glyceraldehyde 3-phosphate (R01068, EC 4.1.2.13). Catalysed by fructose-bisphosphate aldolase, class I: HYN43_006165, HYN43_008780; fructose-bisphosphate aldolase, class II: HYN43_010875.
Step 5: Glycerone phosphate <=> D-Glyceraldehyde 3-phosphate. D-Glyceraldehyde 3-phosphate <=> Glycerone phosphate (R01015, EC 5.3.1.1). Catalysed by triosephosphate isomerase (TIM): HYN43_012585.
Step 6: D-Glyceraldehyde 3-phosphate <=> 3-Phospho-D-glyceroyl phosphate. D-Glyceraldehyde 3-phosphate + Orthophosphate + NAD+ <=> 3-Phospho-D-glyceroyl phosphate + NADH + H+ (R01061, EC 1.2.1.12). Catalysed by glyceraldehyde 3-phosphate dehydrogenase (phosphorylating): gap (HYN43_011280), gap (HYN43_016590), gap (HYN43_018780).
Step 7: 3-Phospho-D-glyceroyl phosphate <=> 3-Phospho-D-glycerate. ATP + 3-Phospho-D-glycerate <=> ADP + 3-Phospho-D-glyceroyl phosphate (R01512, EC 2.7.2.3). Catalysed by phosphoglycerate kinase: pgk (HYN43_018765).
Step 8: 3-Phospho-D-glycerate <=> 2-Phospho-D-glycerate. 2-Phospho-D-glycerate <=> 3-Phospho-D-glycerate (R01518, EC 5.4.2.11, 5.4.2.12). Catalysed by 2,3-bisphosphoglycerate-dependent phosphoglycerate mutase: HYN43_009930; 2,3-bisphosphoglycerate-independent phosphoglycerate mutase: HYN43_017615.
Step 9: 2-Phospho-D-glycerate <=> Phosphoenolpyruvate. 2-Phospho-D-glycerate <=> Phosphoenolpyruvate + H2O (R00658, EC 4.2.1.11). Catalysed by enolase 1/2/3: HYN43_028540.
Step 10: Phosphoenolpyruvate <=> Pyruvate. ATP + Pyruvate <=> ADP + Phosphoenolpyruvate (R00200, EC 2.7.1.40). Catalysed by pyruvate kinase: pyk (HYN43_025645).

[Heme biosynthesis, plants and bacteria, glutamate => heme (module M00121, complete in this genome)]
Step 1: L-Glutamate <=> L-Glutamyl-tRNA(Glu). tRNA(Glu) + L-Glutamate + ATP <=> L-Glutamyl-tRNA(Glu) + Diphosphate + AMP (R05578, EC 6.1.1.17). Catalysed by glutamyl-tRNA synthetase: HYN43_024535.
Step 2: L-Glutamyl-tRNA(Glu) <=> (S)-4-Amino-5-oxopentanoate. L-Glutamyl-tRNA(Glu) + NADPH + H+ <=> (S)-4-Amino-5-oxopentanoate + tRNA(Glu) + NADP+ (R04109, EC 1.2.1.70). Catalysed by glutamyl-tRNA reductase: hemA (HYN43_007650), hemA (HYN43_019170).
Step 3: (S)-4-Amino-5-oxopentanoate <=> 5-Aminolevulinate. 5-Aminolevulinate <=> (S)-4-Amino-5-oxopentanoate (R02272, EC 5.4.3.8). Catalysed by glutamate-1-semialdehyde 2,1-aminomutase: HYN43_013070, hemL (HYN43_019215).
Step 4: 5-Aminolevulinate <=> Porphobilinogen. 2 5-Aminolevulinate <=> Porphobilinogen + 2 H2O (R00036, EC 4.2.1.24). Catalysed by porphobilinogen synthase: hemB (HYN43_019210).
Step 5: Porphobilinogen <=> Hydroxymethylbilane. 4 Porphobilinogen + H2O <=> Hydroxymethylbilane + 4 Ammonia (R00084, EC 2.5.1.61). Catalysed by hydroxymethylbilane synthase: HYN43_019205.
Step 6: Hydroxymethylbilane <=> Uroporphyrinogen III. Hydroxymethylbilane <=> Uroporphyrinogen III + H2O (R03165, EC 4.2.1.75). Catalysed by uroporphyrinogen-III synthase: HYN43_027520.
Step 7: Uroporphyrinogen III <=> Coproporphyrinogen III. Uroporphyrinogen III <=> Coproporphyrinogen III + 4 CO2 (R03197, EC 4.1.1.37). Catalysed by uroporphyrinogen decarboxylase: hemE (HYN43_019235).
Step 8: Coproporphyrinogen III <=> Protoporphyrinogen IX. Coproporphyrinogen III + Oxygen <=> Protoporphyrinogen IX + 2 CO2 + 2 H2O (R03220, EC 1.3.3.3). Catalysed by coproporphyrinogen III oxidase: HYN43_009345. Alternatively: Coproporphyrinogen III + 2 S-Adenosyl-L-methionine <=> Protoporphyrinogen IX + 2 CO2 + 2 L-Methionine + 2 5'-Deoxyadenosine (R06895, EC 1.3.98.3). Catalysed by oxygen-independent coproporphyrinogen III oxidase: hemN (HYN43_007460).
Step 9: Protoporphyrinogen IX <=> Protoporphyrin. Protoporphyrinogen IX + 3 Acceptor <=> Protoporphyrin + 3 Reduced acceptor (R12605, EC 1.3.99.-). Catalysed by protoporphyrinogen IX oxidase: HYN43_019240.
Step 10: Protoporphyrin <=> Heme. Protoporphyrin + Fe2+ <=> Heme + 2 H+ (R00310, EC 4.98.1.1). Catalysed by protoporphyrin/coproporphyrin ferrochelatase: HYN43_029960.

[Histidine biosynthesis, PRPP => histidine (module M00026, complete in this genome)]
Step 1: 5-Phospho-alpha-D-ribose 1-diphosphate <=> 1-(5-Phospho-D-ribosyl)-ATP. 1-(5-Phospho-D-ribosyl)-ATP + Diphosphate <=> ATP + 5-Phospho-alpha-D-ribose 1-diphosphate (R01071, EC 2.4.2.17). Catalysed by ATP phosphoribosyltransferase: HYN43_013755.
Step 2: 1-(5-Phospho-D-ribosyl)-ATP <=> Phosphoribosyl-AMP. 1-(5-Phospho-D-ribosyl)-ATP + H2O <=> Phosphoribosyl-AMP + Diphosphate (R04035, EC 3.6.1.31). Catalysed by phosphoribosyl-AMP cyclohydrolase / phosphoribosyl-ATP pyrophosphohydrolase: HYN43_013790.
Step 3: Phosphoribosyl-AMP <=> 5-(5-Phospho-D-ribosylaminoformimino)-1-(5-phosphoribosyl)-imidazole-4-carboxamide. Phosphoribosyl-AMP + H2O <=> 5-(5-Phospho-D-ribosylaminoformimino)-1-(5-phosphoribosyl)-imidazole-4-carboxamide (R04037, EC 3.5.4.19). Catalysed by phosphoribosyl-AMP cyclohydrolase / phosphoribosyl-ATP pyrophosphohydrolase: HYN43_013790.
